Galactose metabolism in Bifidobacterium breve MCC 1128
Subsystem of AGORA2 Bifidobacterium breve MCC 1128, a genome-scale metabolic model of Bifidobacterium breve MCC 1128, version 2.01. It holds 7 reactions and 10 genes.

reaction | equation | compartment | EC | gene rule | PMID
LACZ: b-galactosidase | H2O + Lactose -> D-Galactose + D-glucose | cytosol | 3.2.1.23 | BBM1128_RS10725 or BBM1128_RS03905 or BBM1128_RS00580 or BBM1128_RS04465 or BBM1128_RS03725 | -
GALK: Galactokinase | ATP + D-Galactose -> ADP + D-galactopyranose 1-phosphate + H+ | cytosol | 2.7.1.6 | BBM1128_RS06055 | -
GALT: Galactose-1-Phosphate Uridylyltransferase | D-galactopyranose 1-phosphate + H+ + UTP <-> Diphosphate + UDP-D-galactose(2-) | cytosol | 2.7.7.10, 2.7.7.64 | BBM1128_RS06050 | -
UDPG4E: UDPglucose 4-Epimerase | UDPglucose <-> UDP-D-galactose(2-) | cytosol | 5.1.3.2 | BBM1128_RS04080 or BBM1128_RS09640 | -
UGLT: UDPglucose-Hexose-1-Phosphate Uridylyltransferase | D-galactopyranose 1-phosphate + UDPglucose <-> D-Glucose 1-phosphate + UDP-D-galactose(2-) | cytosol | 2.7.7.12 | - | -
GALU: UTP-Glucose-1-Phosphate Uridylyltransferase | D-Glucose 1-phosphate + H+ + UTP <-> Diphosphate + UDPglucose | cytosol | 2.7.7.9 | BBM1128_RS07110 | -
TGBPA: Tagatose-bisphosphate aldolase | D-Tagatose 1,6-biphosphate <-> Dihydroxyacetone phosphate + Glyceraldehyde 3-phosphate | cytosol | 4.1.2.40 | - | -

Genes: BBM1128_RS06055, BBM1128_RS06050, BBM1128_RS07110, BBM1128_RS10725, BBM1128_RS03905, BBM1128_RS00580, BBM1128_RS04465, BBM1128_RS03725, BBM1128_RS04080, BBM1128_RS09640